De Novo Triacylglycerol Biosynthesis TG(15:0/22:0/22:6(4Z,7Z,10Z,13Z,16Z,19Z)) (SMP0073832, PW074848)

Organism: Bos taurus
Category: Metabolic

Reactions and transport:
1. NADH + Dihydroxyacetone phosphate + Hydrogen Ion => NAD + Glycerol 3-phosphate; catalysed by Glycerol-3-phosphate dehydrogenase [NAD(+)], cytoplasmic (GPD1)
2. Pentadecanoyl-CoA + Glycerol 3-phosphate => Coenzyme A + LPA(15:0/0:0); catalysed by Dihydroxyacetone phosphate acyltransferase (GNPAT)
3. Transport: LPA(15:0/0:0) [Mitochondrial Outer Membrane] => LPA(15:0/0:0) [Endoplasmic Reticulum Membrane]
4. Docosanoyl-CoA + LPA(15:0/0:0) => Coenzyme A + PA(15:0/22:0); catalysed by 1-acyl-sn-glycerol-3-phosphate acyltransferase alpha (AGPAT1)
5. PA(15:0/22:0) + Water => DG(15:0/22:0/0:0) + Phosphate; catalysed by Lipin 1 (LPIN1)
6. DG(15:0/22:0/0:0) + Docosahexaenoyl-CoA => Coenzyme A + TG(15:0/22:0/22:6(4Z,7Z,10Z,13Z,16Z,19Z)); catalysed by Diacylglycerol O-acyltransferase 1 (DGAT1)

Linked pathways:
Glycolysis via Dihydroxyacetone phosphate

Proteins:
Glycerol-3-phosphate dehydrogenase [NAD(+)], cytoplasmic (GPD1, Q5EA88); Dihydroxyacetone phosphate acyltransferase (GNPAT, A4IF87); Lipin 1 (LPIN1, E1BPE8); Diacylglycerol O-acyltransferase 1 (DGAT1, Q8MK44); 1-acyl-sn-glycerol-3-phosphate acyltransferase alpha (AGPAT1, Q95JH2)

Metabolites:
Coenzyme A; DG(15:0/22:0/0:0); Dihydroxyacetone phosphate; Docosahexaenoyl-CoA; Docosanoyl-CoA; Glycerol 3-phosphate; Hydrogen Ion; LPA(15:0/0:0); NAD; NADH; PA(15:0/22:0); Pentadecanoyl-CoA; Phosphate; TG(15:0/22:0/22:6(4Z,7Z,10Z,13Z,16Z,19Z)); Water

Description:
A triglyceride (TG, triacylglycerol, TAG, or triacylglyceride) is an ester derived from glycerol and three fatty acids. Triglycerides are the main constituents of body fat in humans and other animals, as well as vegetable fat. They are also present in the blood to enable the bidirectional transference of adipose fat and blood glucose from the liver, and are a major component of human skin oils (Wikipedia). De novo biosynthesis of triglycerides is also known as the phosphatidic acid pathway, and it is mainly associated with the liver and adipose tissue. All membrane-localized enzymes are coloured dark green in the image. First, dihydroxyacetone phosphate (or glycerone phosphate) from glycolysis is used by the cytosolic enzyme glycerol-3-phosphate dehydrogenase [NAD(+)] to synthesize sn-glycerol 3-phosphate. Second, the mitochondrial outer membrane enzyme glycerol-3-phosphate acyltransferase esterifies an acyl-group to the sn-1 position of sn-glycerol 3-phosphate to form 1-acyl-sn-glycerol 3-phosphate (lysophosphatidic acid or LPA). The next three steps are localized to the endoplasmic reticulum membrane. The enzyme 1-acyl-sn-glycerol-3-phosphate acyltransferase converts LPA into phosphatidic acid (1,2-diacyl-sn-glycerol 3-phosphate) by esterifying an acyl-group to the sn-2 position of the glycerol backbone. Next, magnesium-dependent phosphatidate phosphatase catalyzes the conversion of phosphatidic acid into diacylglycerol. Last, the enzyme diacylglycerol O-acyltransferase synthesizes triacylglycerol from diacylglycerol and a fatty acyl-CoA.